BU (cumbof/muODE): inosine-5'-phosphate biosynthesis I
Organism: an organism or community that the file does not name
5 reactions and 3 genes.

reaction | equation | compartment | EC | gene rule | PMID
N6-(1,2-dicarboxyethyl)AMP AMP-lyase (fumarate-forming) | Adenylosuccinate ⇌ AMP + Fumarate | cytosol | 4.3.2.2 | CP102263_1_343 | -
1-(5'-Phosphoribosyl)-5-amino-4-(N-succinocarboxamide)-imidazole AMP-lyase | SAICAR ⇌ H+ + Fumarate + AICAR | cytosol | 4.3.2.2 | CP102263_1_343 | -
10-Formyltetrahydrofolate:5'-phosphoribosyl-5-amino-4-imidazolecarboxamide formyltransferase | 10-Formyltetrahydrofolate + AICAR ⇌ Tetrahydrofolate + FAICAR | cytosol | 2.1.2.3 | CP102263_1_1361 | -
IMP 1,2-hydrolase (decyclizing) | H2O + IMP ⇌ FAICAR | cytosol | 3.5.4.10 | CP102263_1_1361 | -
1-(5-Phosphoribosyl)-5-amino-4-carboxyimidazole:L-aspartate ligase (ADP-forming) | ATP + L-Aspartate + 5'-Phosphoribosyl-4-carboxy-5-aminoimidazole → H+ + ADP + Phosphate + SAICAR | cytosol | 6.3.2.6 | CP102263_1_1690 | -

Genes: CP102263_1_343, CP102263_1_1361, CP102263_1_1690